A KEGG organism pathway
Organism: Mycolicibacterium holsaticum (Prokaryotes > Bacteria > Actinomycetota > Mycolicibacterium)
Projected from a reference pathway through KEGG orthologs, so not all of it need apply to this organism.
Only part of this genome's gene assignments is listed here. (part 1 of 2)

Reaction sequence 1:
1. 5-Phospho-alpha-D-ribose 1-diphosphate <=> 1-(5-Phospho-D-ribosyl)-ATP. 1-(5-Phospho-D-ribosyl)-ATP + Diphosphate <=> ATP + 5-Phospho-alpha-D-ribose 1-diphosphate (R01071, EC 2.4.2.17). Catalysed by ATP phosphoribosyltransferase: hisG (K3U96_11425).
2. 1-(5-Phospho-D-ribosyl)-ATP <=> Phosphoribosyl-AMP. 1-(5-Phospho-D-ribosyl)-ATP + H2O <=> Phosphoribosyl-AMP + Diphosphate (R04035, EC 3.6.1.31). Catalysed by phosphoribosyl-ATP pyrophosphohydrolase: K3U96_11420.
3. Phosphoribosyl-AMP <=> 5-(5-Phospho-D-ribosylaminoformimino)-1-(5-phosphoribosyl)-imidazole-4-carboxamide. Phosphoribosyl-AMP + H2O <=> 5-(5-Phospho-D-ribosylaminoformimino)-1-(5-phosphoribosyl)-imidazole-4-carboxamide (R04037, EC 3.5.4.19). Catalysed by phosphoribosyl-AMP cyclohydrolase: hisI (K3U96_13770).
4. 5-(5-Phospho-D-ribosylaminoformimino)-1-(5-phosphoribosyl)-imidazole-4-carboxamide <=> N-(5'-Phospho-D-1'-ribulosylformimino)-5-amino-1-(5''-phospho-D-ribosyl)-4-imidazolecarboxamide (R04640, EC 5.3.1.16). Catalysed by phosphoribosyl isomerase A: priA (K3U96_13785).
5. N-(5'-Phospho-D-1'-ribulosylformimino)-5-amino-1-(5''-phospho-D-ribosyl)-4-imidazolecarboxamide <=> D-erythro-1-(Imidazol-4-yl)glycerol 3-phosphate. N-(5'-Phospho-D-1'-ribulosylformimino)-5-amino-1-(5''-phospho-D-ribosyl)-4-imidazolecarboxamide + L-Glutamine <=> D-erythro-1-(Imidazol-4-yl)glycerol 3-phosphate + 1-(5'-Phosphoribosyl)-5-amino-4-imidazolecarboxamide + L-Glutamate (R04558, EC 4.3.2.10). Catalysed by imidazole glycerol-phosphate synthase subunit HisF: hisF (K3U96_13775); imidazole glycerol-phosphate synthase subunit HisH: hisH (K3U96_13790).
6. D-erythro-1-(Imidazol-4-yl)glycerol 3-phosphate <=> 3-(Imidazol-4-yl)-2-oxopropyl phosphate. D-erythro-1-(Imidazol-4-yl)glycerol 3-phosphate <=> 3-(Imidazol-4-yl)-2-oxopropyl phosphate + H2O (R03457, EC 4.2.1.19). Catalysed by imidazoleglycerol-phosphate dehydratase: hisB (K3U96_13795).
7. 3-(Imidazol-4-yl)-2-oxopropyl phosphate <=> L-Histidinol phosphate. L-Histidinol phosphate + 2-Oxoglutarate <=> 3-(Imidazol-4-yl)-2-oxopropyl phosphate + L-Glutamate (R03243, EC 2.6.1.9). Catalysed by histidinol-phosphate aminotransferase: hisC (K3U96_01780), cobC (K3U96_10740), K3U96_13800, K3U96_20905.
8. L-Histidinol phosphate <=> L-Histidinol. L-Histidinol phosphate + H2O <=> L-Histidinol + Orthophosphate (R03013, EC 3.1.3.15). Catalysed by histidinol-phosphatase: hisN (K3U96_18435).
9. L-Histidinol <=> L-Histidinal. L-Histidinol + NAD+ <=> L-Histidinal + NADH + H+ (R03012, EC 1.1.1.23). Catalysed by histidinol dehydrogenase: hisD (K3U96_13805).
10. L-Histidinal <=> L-Histidine. L-Histidinal + H2O + NAD+ <=> L-Histidine + NADH + H+ (R01163, EC 1.1.1.23). Catalysed by histidinol dehydrogenase: hisD.

Reaction sequence 2:
1. D-Glyceraldehyde 3-phosphate + Pyruvate <=> 1-Deoxy-D-xylulose 5-phosphate. Pyruvate + D-Glyceraldehyde 3-phosphate <=> 1-Deoxy-D-xylulose 5-phosphate + CO2 (R05636, EC 2.2.1.7). Catalysed by 1-deoxy-D-xylulose-5-phosphate synthase: dxs (K3U96_15440).
2. 1-Deoxy-D-xylulose 5-phosphate <=> 2-C-Methyl-D-erythritol 4-phosphate. 2-C-Methyl-D-erythritol 4-phosphate + NADP+ <=> 1-Deoxy-D-xylulose 5-phosphate + NADPH + H+ (R05688, EC 1.1.1.267). Catalysed by 1-deoxy-D-xylulose-5-phosphate reductoisomerase: dxr (K3U96_16430).
3. 2-C-Methyl-D-erythritol 4-phosphate <=> 4-(Cytidine 5'-diphospho)-2-C-methyl-D-erythritol. 2-C-Methyl-D-erythritol 4-phosphate + CTP <=> 4-(Cytidine 5'-diphospho)-2-C-methyl-D-erythritol + Diphosphate (R05633, EC 2.7.7.60). Catalysed by 2-C-methyl-D-erythritol 4-phosphate cytidylyltransferase: K3U96_08825, K3U96_08830.
4. 4-(Cytidine 5'-diphospho)-2-C-methyl-D-erythritol <=> 2-Phospho-4-(cytidine 5'-diphospho)-2-C-methyl-D-erythritol. 4-(Cytidine 5'-diphospho)-2-C-methyl-D-erythritol + ATP <=> 2-Phospho-4-(cytidine 5'-diphospho)-2-C-methyl-D-erythritol + ADP (R05634, EC 2.7.1.148). Catalysed by 4-diphosphocytidyl-2-C-methyl-D-erythritol kinase: K3U96_05330.
5. 2-Phospho-4-(cytidine 5'-diphospho)-2-C-methyl-D-erythritol <=> 2-C-Methyl-D-erythritol 2,4-cyclodiphosphate. 2-Phospho-4-(cytidine 5'-diphospho)-2-C-methyl-D-erythritol <=> 2-C-Methyl-D-erythritol 2,4-cyclodiphosphate + CMP (R05637, EC 4.6.1.12). Catalysed by 2-C-methyl-D-erythritol 2,4-cyclodiphosphate synthase: ispF (K3U96_02970).
6. 2-C-Methyl-D-erythritol 2,4-cyclodiphosphate <=> 1-Hydroxy-2-methyl-2-butenyl 4-diphosphate. 2-C-Methyl-D-erythritol 2,4-cyclodiphosphate + 2 Reduced ferredoxin <=> 1-Hydroxy-2-methyl-2-butenyl 4-diphosphate + H2O + 2 Oxidized ferredoxin (R08689, EC 1.17.7.1). Catalysed by (E)-4-hydroxy-3-methylbut-2-enyl-diphosphate synthase: ispG (K3U96_16420). Alternatively: 1-Hydroxy-2-methyl-2-butenyl 4-diphosphate + H2O + Oxidized flavodoxin <=> 2-C-Methyl-D-erythritol 2,4-cyclodiphosphate + Reduced flavodoxin (R10859, EC 1.17.7.3). Catalysed by (E)-4-hydroxy-3-methylbut-2-enyl-diphosphate synthase: ispG.
7. 1-Hydroxy-2-methyl-2-butenyl 4-diphosphate <=> Isopentenyl diphosphate. 1-Hydroxy-2-methyl-2-butenyl 4-diphosphate + 2 Reduced ferredoxin + 2 H+ <=> Isopentenyl diphosphate + 2 Oxidized ferredoxin + H2O (R05884, EC 1.17.7.4). Catalysed by 4-hydroxy-3-methylbut-2-en-1-yl diphosphate reductase: K3U96_06055.
8. Isopentenyl diphosphate <=> Dimethylallyl diphosphate (R01123, EC 5.3.3.2). Catalysed by isopentenyl-diphosphate Delta-isomerase: idi (K3U96_19720).

Reaction sequence 3 (genes listed for only part of it):
1. Pyruvate <=> (S)-2-Acetolactate. (S)-2-Acetolactate + CO2 <=> 2 Pyruvate (R00226, EC 2.2.1.6). Catalysed by acetolactate synthase I/II/III large subunit: K3U96_17265; acetolactate synthase I/III small subunit: ilvN (K3U96_17260).
2. (S)-2-Acetolactate <=> 3-Hydroxy-3-methyl-2-oxobutanoic acid (R05071, EC 1.1.1.86). Catalysed by ketol-acid reductoisomerase: ilvC (K3U96_17255).
3. 3-Hydroxy-3-methyl-2-oxobutanoic acid <=> (R)-2,3-Dihydroxy-3-methylbutanoate. (R)-2,3-Dihydroxy-3-methylbutanoate + NADP+ <=> 3-Hydroxy-3-methyl-2-oxobutanoic acid + NADPH + H+ (R04440, EC 1.1.1.86). Catalysed by ketol-acid reductoisomerase: ilvC.
- Alternative to steps 2-3: (S)-2-Acetolactate => (R)-2,3-Dihydroxy-3-methylbutanoate. (R)-2,3-Dihydroxy-3-methylbutanoate + NADP+ <=> (S)-2-Acetolactate + NADPH + H+ (R04439, EC 1.1.1.86). Catalysed by ketol-acid reductoisomerase: ilvC.
4. (R)-2,3-Dihydroxy-3-methylbutanoate <=> 3-Methyl-2-oxobutanoic acid. (R)-2,3-Dihydroxy-3-methylbutanoate <=> 3-Methyl-2-oxobutanoic acid + H2O (R04441, EC 4.2.1.9). Catalysed by dihydroxy-acid dehydratase: ilvD (K3U96_25615).
5. 3-Methyl-2-oxobutanoic acid <=> L-Valine. Reaction R01214.
6. New starting compound: 2-Oxobutanoate <=> (S)-2-Aceto-2-hydroxybutanoate. Pyruvate + 2-Oxobutanoate <=> (S)-2-Aceto-2-hydroxybutanoate + CO2 (R08648, EC 2.2.1.6). Catalysed by acetolactate synthase I/II/III large subunit: K3U96_17265; acetolactate synthase I/III small subunit: ilvN.
7. (S)-2-Aceto-2-hydroxybutanoate <=> (R)-3-Hydroxy-3-methyl-2-oxopentanoate (R05069, EC 1.1.1.86). Catalysed by ketol-acid reductoisomerase: ilvC.
8. (R)-3-Hydroxy-3-methyl-2-oxopentanoate <=> (R)-2,3-Dihydroxy-3-methylpentanoate. (R)-2,3-Dihydroxy-3-methylpentanoate + NADP+ <=> (R)-3-Hydroxy-3-methyl-2-oxopentanoate + NADPH + H+ (R05068, EC 1.1.1.86). Catalysed by ketol-acid reductoisomerase: ilvC.
9. (R)-2,3-Dihydroxy-3-methylpentanoate <=> (S)-3-Methyl-2-oxopentanoic acid. (R)-2,3-Dihydroxy-3-methylpentanoate <=> (S)-3-Methyl-2-oxopentanoic acid + H2O (R05070, EC 4.2.1.9). Catalysed by dihydroxy-acid dehydratase: ilvD.
10. (S)-3-Methyl-2-oxopentanoic acid <=> L-Isoleucine. Reaction R02199.

Reaction sequence 4 (genes listed for only part of it):
1. Geranylgeranyl diphosphate <=> Prephytoene diphosphate. 2 Geranylgeranyl diphosphate <=> Diphosphate + Prephytoene diphosphate (R02065, EC 2.5.1.32). Catalysed by 15-cis-phytoene synthase: K3U96_19750.
2. Prephytoene diphosphate <=> 15-cis-Phytoene. Prephytoene diphosphate <=> Diphosphate + 15-cis-Phytoene (R04218, EC 2.5.1.32). Catalysed by 15-cis-phytoene synthase: K3U96_19750.
3. 15-cis-Phytoene <=> 15,9'-dicis-Phytofluene. Reaction R09653.
4. 15,9'-dicis-Phytofluene <=> 9,15,9'-tricis-zeta-Carotene. Reaction R09654.
5. 9,15,9'-tricis-zeta-Carotene <=> 9,9'-dicis-zeta-Carotene. Reaction R09655.
6. 9,9'-dicis-zeta-Carotene <=> 7,9,9'-tricis-Neurosporene. Reaction R09656.
7. 7,9,9'-tricis-Neurosporene <=> 7,9,7',9'-tetracis-Lycopene. Reaction R09658.
8. 7,9,7',9'-tetracis-Lycopene <=> Lycopene. Reaction R07512.
9. From the product of step 2: 15-cis-Phytoene <=> all-trans-Phytofluene. 15-cis-Phytoene + Acceptor <=> all-trans-Phytofluene + Reduced acceptor (R09692, EC 1.3.99.28, 1.3.99.29, 1.3.99.31). Catalysed by phytoene desaturase: crtI (K3U96_19755).
10. all-trans-Phytofluene <=> all-trans-zeta-Carotene. all-trans-Phytofluene + Acceptor <=> all-trans-zeta-Carotene + Reduced acceptor (R04787, EC 1.3.99.28, 1.3.99.29, 1.3.99.31). Catalysed by phytoene desaturase: crtI.
11. all-trans-zeta-Carotene <=> all-trans-Neurosporene. all-trans-zeta-Carotene + Reduced acceptor + Oxygen <=> all-trans-Neurosporene + 2 H2O + Acceptor (R04798, EC 1.3.99.26, 1.3.99.28, 1.3.99.31). Catalysed by phytoene desaturase: crtI.
12. all-trans-Neurosporene <=> Lycopene. all-trans-Neurosporene + Reduced acceptor + Oxygen <=> Lycopene + Acceptor + 2 H2O (R04800, EC 1.3.99.26, 1.3.99.31). Catalysed by phytoene desaturase: crtI.

Reaction sequence 5:
1. Dimethylallyl diphosphate + Isopentenyl diphosphate <=> Geranyl diphosphate. Dimethylallyl diphosphate + Isopentenyl diphosphate <=> Diphosphate + Geranyl diphosphate (R01658, EC 2.5.1.1). Catalysed by geranylgeranyl diphosphate synthase, type I: K3U96_11175, K3U96_19760; geranylgeranyl diphosphate synthase, type II: K3U96_20605.
2. Geranyl diphosphate + Isopentenyl diphosphate <=> trans,trans-Farnesyl diphosphate. Geranyl diphosphate + Isopentenyl diphosphate <=> Diphosphate + trans,trans-Farnesyl diphosphate (R02003, EC 2.5.1.10). Catalysed by geranylgeranyl diphosphate synthase, type I: K3U96_11175, K3U96_19760; geranylgeranyl diphosphate synthase, type II: K3U96_20605.
3. trans,trans-Farnesyl diphosphate + Isopentenyl diphosphate <=> Geranylgeranyl diphosphate. trans,trans-Farnesyl diphosphate + Isopentenyl diphosphate <=> Diphosphate + Geranylgeranyl diphosphate (R02061, EC 2.5.1.29). Catalysed by geranylgeranyl diphosphate synthase, type I: K3U96_11175, K3U96_19760; geranylgeranyl diphosphate synthase, type II: K3U96_20605.

Reaction sequence 6 (genes listed for only part of it):
1. L-Valine <=> 3-Methyl-2-oxobutanoic acid. Reaction R01214.
2. 3-Methyl-2-oxobutanoic acid <=> 2-Dehydropantoate. 5,10-Methylenetetrahydrofolate + 3-Methyl-2-oxobutanoic acid + H2O <=> Tetrahydrofolate + 2-Dehydropantoate (R01226, EC 2.1.2.11). Catalysed by 3-methyl-2-oxobutanoate hydroxymethyltransferase: panB (K3U96_10850).
3. 2-Dehydropantoate <=> (R)-Pantoate. Reaction R02472.
4. New starting compound: L-Aspartate <=> beta-Alanine. L-Aspartate <=> beta-Alanine + CO2 (R00489, EC 4.1.1.11, 4.1.1.15). Catalysed by aspartate 1-decarboxylase: K3U96_02870; glutamate decarboxylase: K3U96_20460.
5. (R)-Pantoate + beta-Alanine <=> Pantothenate. ATP + (R)-Pantoate + beta-Alanine <=> AMP + Diphosphate + Pantothenate (R02473, EC 6.3.2.1). Catalysed by pantoate--beta-alanine ligase: panC (K3U96_02865).

Reaction sequence 7 (genes listed for only part of it):
1. 3-Methyl-2-oxobutanoic acid + Acetyl-CoA <=> alpha-Isopropylmalate. alpha-Isopropylmalate + CoA <=> Acetyl-CoA + 3-Methyl-2-oxobutanoic acid + H2O (R01213, EC 2.3.3.13). Catalysed by 2-isopropylmalate synthase: leuA (K3U96_02150).
2. alpha-Isopropylmalate <=> (2R,3S)-3-Isopropylmalate. alpha-Isopropylmalate <=> 2-Isopropylmaleate + H2O (R03968, EC 4.2.1.33). Catalysed by 3-isopropylmalate/(R)-2-methylmalate dehydratase large subunit: leuC (K3U96_17205); 3-isopropylmalate/(R)-2-methylmalate dehydratase small subunit: leuD (K3U96_17200). Then: (2R,3S)-3-Isopropylmalate <=> 2-Isopropylmaleate + H2O (R04001, EC 4.2.1.33). Catalysed by 3-isopropylmalate/(R)-2-methylmalate dehydratase large subunit: leuC; 3-isopropylmalate/(R)-2-methylmalate dehydratase small subunit: leuD.
3. (2R,3S)-3-Isopropylmalate => 4-Methyl-2-oxopentanoate. Reaction R04426 then R01652.

Reaction sequence 8 (genes listed for only part of it):
1. D-Glucose 1-phosphate <=> dTDP-glucose. dTTP + D-Glucose 1-phosphate <=> Diphosphate + dTDP-glucose (R02328, EC 2.7.7.24). Catalysed by glucose-1-phosphate thymidylyltransferase: rfbA (K3U96_24185), rfbA (K3U96_24320).
2. dTDP-glucose <=> dTDP-4-oxo-6-deoxy-D-glucose. Reaction R06513.
3. dTDP-4-oxo-6-deoxy-D-glucose <=> dTDP-4-dehydro-beta-L-rhamnose (R06514, EC 5.1.3.13). Catalysed by dTDP-4-dehydrorhamnose 3,5-epimerase: rfbC (K3U96_20730).
4. dTDP-4-dehydro-beta-L-rhamnose <=> dTDP-L-rhamnose. dTDP-L-rhamnose + NADP+ <=> dTDP-4-dehydro-beta-L-rhamnose + NADPH + H+ (R02777, EC 1.1.1.133). Catalysed by dTDP-4-dehydrorhamnose reductase: rfbD (K3U96_19410).

Reaction sequence 9:
1. L-Glutamate + L-Cysteine => gamma-L-Glutamyl-L-cysteine. ATP + L-Glutamate + L-Cysteine <=> ADP + Orthophosphate + gamma-L-Glutamyl-L-cysteine (R00894, EC 6.3.2.2). Catalysed by glutamate---cysteine ligase: egtA (K3U96_02210).
2. New starting compound: L-Histidine => Hercynine. L-Histidine + 3 S-Adenosyl-L-methionine + H+ <=> Hercynine + 3 S-Adenosyl-L-homocysteine (R01169, EC 2.1.1.44). Catalysed by L-histidine Nalpha-methyltransferase: egtD (K3U96_02225).
3. gamma-L-Glutamyl-L-cysteine + Hercynine => gamma-L-Glutamyl-S-(hercyn-2-yl)-L-cysteine S-oxide. Hercynine + gamma-L-Glutamyl-L-cysteine + Oxygen <=> gamma-L-Glutamyl-S-(hercyn-2-yl)-L-cysteine S-oxide + H2O (R11013, EC 1.14.99.50). Catalysed by gamma-glutamyl hercynylcysteine S-oxide synthase: egtB (K3U96_02215).
4. gamma-L-Glutamyl-S-(hercyn-2-yl)-L-cysteine S-oxide => S-(Hercyn-2-yl)-L-cysteine S-oxide. gamma-L-Glutamyl-S-(hercyn-2-yl)-L-cysteine S-oxide + H2O <=> S-(Hercyn-2-yl)-L-cysteine S-oxide + L-Glutamate (R11021, EC 3.5.1.118). Catalysed by gamma-glutamyl hercynylcysteine S-oxide hydrolase: egtC (K3U96_02220).
5. S-(Hercyn-2-yl)-L-cysteine S-oxide => Ergothioneine. S-(Hercyn-2-yl)-L-cysteine S-oxide + Reduced acceptor <=> Ergothioneine + Pyruvate + Ammonia + Acceptor (R11023, EC 4.4.1.36). Catalysed by hercynylcysteine S-oxide lyase: egtE (K3U96_02230).

Reaction sequence 10 (genes listed for only part of it):
1. L-Glutamyl-tRNA(Glu) <=> (S)-4-Amino-5-oxopentanoate. Reaction R04109.
2. (S)-4-Amino-5-oxopentanoate <=> 5-Aminolevulinate. 5-Aminolevulinate <=> (S)-4-Amino-5-oxopentanoate (R02272, EC 5.4.3.8). Catalysed by glutamate-1-semialdehyde 2,1-aminomutase: hemL (K3U96_22970).
3. 5-Aminolevulinate <=> Porphobilinogen. 2 5-Aminolevulinate <=> Porphobilinogen + 2 H2O (R00036, EC 4.2.1.24). Catalysed by porphobilinogen synthase: hemB (K3U96_23050).
4. Porphobilinogen <=> Hydroxymethylbilane. 4 Porphobilinogen + H2O <=> Hydroxymethylbilane + 4 Ammonia (R00084, EC 2.5.1.61). Catalysed by hydroxymethylbilane synthase: hemC (K3U96_23060).
5. Hydroxymethylbilane <=> Uroporphyrinogen III. Reaction R03165.
6. Uroporphyrinogen III <=> Precorrin 2. 2 S-Adenosyl-L-methionine + Uroporphyrinogen III <=> 2 S-Adenosyl-L-homocysteine + Precorrin 2 (R03194, EC 2.1.1.107). Catalysed by uroporphyrin-III C-methyltransferase / precorrin-2 dehydrogenase / sirohydrochlorin ferrochelatase: cobA (K3U96_16255).
7. Precorrin 2 <=> Sirohydrochlorin. Precorrin 2 + NAD+ <=> Sirohydrochlorin + NADH + H+ (R03947, EC 1.3.1.76). Catalysed by uroporphyrin-III C-methyltransferase / precorrin-2 dehydrogenase / sirohydrochlorin ferrochelatase: cobA.
8. Sirohydrochlorin <=> Siroheme. Siroheme + 2 H+ <=> Fe2+ + Sirohydrochlorin (R02864, EC 4.99.1.4). Catalysed by uroporphyrin-III C-methyltransferase / precorrin-2 dehydrogenase / sirohydrochlorin ferrochelatase: cobA.

Reaction sequence 11 (genes listed for only part of it):
1. L-Glutamate <=> L-Glutamyl-tRNA(Glu). tRNA(Glu) + L-Glutamate + ATP <=> L-Glutamyl-tRNA(Glu) + Diphosphate + AMP (R05578, EC 6.1.1.17). Catalysed by glutamyl-tRNA synthetase: gluQRS (K3U96_01945), gltX (K3U96_17225).
2. L-Glutamyl-tRNA(Glu) <=> (S)-4-Amino-5-oxopentanoate. Reaction R04109.
3. (S)-4-Amino-5-oxopentanoate <=> 5-Aminolevulinate. Reaction R02272 (hemL), as in step 2 of reaction sequence 10.
4. 5-Aminolevulinate <=> Porphobilinogen. Reaction R00036 (hemB), as in step 3 of reaction sequence 10.
5. Porphobilinogen <=> Hydroxymethylbilane. Reaction R00084 (hemC), as in step 4 of reaction sequence 10.
6. Hydroxymethylbilane <=> Uroporphyrinogen III. Reaction R03165.
7. Uroporphyrinogen III <=> Coproporphyrinogen III. Uroporphyrinogen III <=> Coproporphyrinogen III + 4 CO2 (R03197, EC 4.1.1.37). Catalysed by uroporphyrinogen decarboxylase: hemE (K3U96_15400).
8. Coproporphyrinogen III <=> Protoporphyrinogen IX. Reaction R03220 or R06895.
9. Protoporphyrinogen IX => Protoporphyrin. Reaction R03222 or R09489 or R12605.
10. Protoporphyrin <=> Heme. Reaction R00310.

Reaction sequence 12 (genes listed for only part of it):
1. D-Glucose 1-phosphate <=> ADP-glucose. ATP + D-Glucose 1-phosphate <=> Diphosphate + ADP-glucose (R00948, EC 2.7.7.27). Catalysed by glucose-1-phosphate adenylyltransferase: glgC (K3U96_06580).
2. ADP-glucose <=> Amylose. Reaction R02421.
3. Amylose <=> Starch (R02110, EC 2.4.1.18). Catalysed by 1,4-alpha-glucan branching enzyme: glgB (K3U96_07645).
4. Starch <=> Maltodextrin. Starch + n H2O <=> (n+1) Maltodextrin (R11261, EC 3.2.1.68). Catalysed by isoamylase: glgX (K3U96_01255), glgX (K3U96_13900).
5. Maltodextrin <=> 1-alpha-D-[(1->4)-alpha-D-Glucosyl](n-1)-alpha-D-glucopyranoside (R01824, EC 5.4.99.15). Catalysed by (1->4)-alpha-D-glucan 1-alpha-D-glucosylmutase: treY (K3U96_13905).
6. 1-alpha-D-[(1->4)-alpha-D-Glucosyl](n-1)-alpha-D-glucopyranoside <=> alpha,alpha-Trehalose. 1-alpha-D-[(1->4)-alpha-D-Glucosyl](n-1)-alpha-D-glucopyranoside + H2O <=> alpha,alpha-Trehalose + Maltodextrin (R11256, EC 3.2.1.141). Catalysed by maltooligosyltrehalose trehalohydrolase: treZ (K3U96_13930).

Reaction sequence 13 (genes listed for only part of it):
1. Chorismate <=> Anthranilate. Reaction R00985 or R00986.
2. Anthranilate <=> N-(5-Phospho-D-ribosyl)anthranilate. Reaction R01073.
3. N-(5-Phospho-D-ribosyl)anthranilate <=> 1-(2-Carboxyphenylamino)-1-deoxy-D-ribulose 5-phosphate (R03509, EC 5.3.1.24). Catalysed by phosphoribosyl isomerase A: priA.
4. 1-(2-Carboxyphenylamino)-1-deoxy-D-ribulose 5-phosphate <=> Indoleglycerol phosphate. 1-(2-Carboxyphenylamino)-1-deoxy-D-ribulose 5-phosphate <=> Indoleglycerol phosphate + CO2 + H2O (R03508, EC 4.1.1.48). Catalysed by indole-3-glycerol phosphate synthase: trpC (K3U96_13740).
5. Indoleglycerol phosphate <=> L-Tryptophan. L-Serine + Indoleglycerol phosphate <=> L-Tryptophan + D-Glyceraldehyde 3-phosphate + H2O (R02722, EC 4.2.1.20). Catalysed by tryptophan synthase alpha chain: trpA (K3U96_13730); tryptophan synthase beta chain: trpB (K3U96_13735).

Reaction sequence 14 (genes listed for only part of it):
1. Ammonia <=> L-Glutamine. Reaction R00253.
2. L-Glutamine <=> Carbamoyl phosphate. 2 ATP + L-Glutamine + HCO3- + H2O <=> 2 ADP + Orthophosphate + L-Glutamate + Carbamoyl phosphate (R00575, EC 6.3.5.5). Catalysed by carbamoyl-phosphate synthase large subunit: carB (K3U96_14490); carbamoyl-phosphate synthase small subunit: carA (K3U96_14495).
3. Carbamoyl phosphate <=> L-Citrulline. Carbamoyl phosphate + L-Ornithine <=> Orthophosphate + L-Citrulline (R01398, EC 2.1.3.3). Catalysed by ornithine carbamoyltransferase: argF (K3U96_13375).
4. L-Citrulline <=> N-(L-Arginino)succinate. Reaction R01954.
5. N-(L-Arginino)succinate <=> L-Arginine. N-(L-Arginino)succinate <=> Fumarate + L-Arginine (R01086, EC 4.3.2.1). Catalysed by argininosuccinate lyase: argH (K3U96_13360).
6. L-Arginine <=> CO2 + Ammonia. Reaction R13308.

Further reactions:
- 3-Oxo-OPC8-CoA <=> OPC6-CoA. OPC6-CoA + Acetyl-CoA <=> CoA + 3-Oxo-OPC8-CoA (R07891, EC 2.3.1.16). Catalysed by acetyl-CoA acyltransferase: K3U96_14865.
- 3-Oxo-OPC6-CoA <=> OPC4-CoA. OPC4-CoA + Acetyl-CoA <=> CoA + 3-Oxo-OPC6-CoA (R07895, EC 2.3.1.16). Catalysed by acetyl-CoA acyltransferase: K3U96_14865.
- 3-Oxo-OPC4-CoA <=> (+)-7-Isojasmonic acid CoA. (+)-7-Isojasmonic acid CoA + Acetyl-CoA <=> CoA + 3-Oxo-OPC4-CoA (R07899, EC 2.3.1.16). Catalysed by acetyl-CoA acyltransferase: K3U96_14865.
- Acetyl-CoA <=> Acetoacetyl-CoA. 2 Acetyl-CoA <=> CoA + Acetoacetyl-CoA (R00238, EC 2.3.1.16, 2.3.1.9). Catalysed by acetyl-CoA C-acetyltransferase: K3U96_00365, K3U96_03180, K3U96_03250, K3U96_03385, K3U96_04225, K3U96_04925, K3U96_05790, K3U96_07630, K3U96_07950, K3U96_08620, K3U96_08705, K3U96_12595, K3U96_17850, K3U96_17920, K3U96_17980, K3U96_25290, K3U96_26285; acetyl-CoA acyltransferase: K3U96_14865.
- trans-Anhydromevalonate 5-phosphate <=> Isopentenyl phosphate. trans-Anhydromevalonate 5-phosphate <=> Isopentenyl phosphate + CO2 (R12895, EC 4.1.1.126). Catalysed by flavin prenyltransferase: K3U96_07245.
- Isochorismate <=> 2-Succinyl-5-enolpyruvyl-6-hydroxy-3-cyclohexene-1-carboxylate. Isochorismate + 2-Oxoglutarate <=> 2-Succinyl-5-enolpyruvyl-6-hydroxy-3-cyclohexene-1-carboxylate + CO2 (R08165, EC 2.2.1.9). Catalysed by 2-succinyl-5-enolpyruvyl-6-hydroxy-3-cyclohexene-1-carboxylate synthase: menD (K3U96_22690).
- 2-Succinylbenzoate <=> 2-Succinylbenzoyl-CoA. ATP + 2-Succinylbenzoate + CoA <=> AMP + Diphosphate + 2-Succinylbenzoyl-CoA (R04030, EC 6.2.1.26). Catalysed by o-succinylbenzoate---CoA ligase: menE (K3U96_22815).
- 2-Succinylbenzoyl-CoA <=> 1,4-Dihydroxy-2-naphthoyl-CoA. 2-Succinylbenzoyl-CoA <=> 1,4-Dihydroxy-2-naphthoyl-CoA + H2O (R07263, EC 4.1.3.36). Catalysed by naphthoate synthase: K3U96_22780.
- Hydrogen peroxide <=> Oxygen. 2 Hydrogen peroxide <=> Oxygen + 2 H2O (R00009, EC 1.11.1.6). Catalysed by catalase: K3U96_02195.
- Glycine <=> Ammonia. Glycine + Tetrahydrofolate + NAD+ <=> 5,10-Methylenetetrahydrofolate + Ammonia + CO2 + NADH + H+ (R01221, EC 1.4.1.27). Catalysed by glycine cleavage system P protein (glycine dehydrogenase): gcvP (K3U96_12780); dihydrolipoyl dehydrogenase: lpdA (K3U96_02380), lpdA (K3U96_19050), lpdA (K3U96_23285); glycine cleavage system T protein (aminomethyltransferase): gcvT (K3U96_10990); glycine cleavage system H protein: gcvH (K3U96_12805).
- GTP <=> 2,5-Diamino-6-(5-phospho-D-ribosylamino)pyrimidin-4(3H)-one. GTP + 4 H2O <=> Formate + 2,5-Diamino-6-(5-phospho-D-ribosylamino)pyrimidin-4(3H)-one + 2 Orthophosphate (R00425, EC 3.5.4.25). Catalysed by 3,4-dihydroxy 2-butanone 4-phosphate synthase / GTP cyclohydrolase II: K3U96_06980, K3U96_20805.
- 2,5-Diamino-6-(5-phospho-D-ribosylamino)pyrimidin-4(3H)-one <=> 5-Amino-6-(5'-phosphoribosylamino)uracil. 2,5-Diamino-6-(5-phospho-D-ribosylamino)pyrimidin-4(3H)-one + H2O <=> 5-Amino-6-(5'-phosphoribosylamino)uracil + Ammonia (R03459, EC 3.5.4.26). Catalysed by diaminohydroxyphosphoribosylaminopyrimidine deaminase / 5-amino-6-(5-phosphoribosylamino)uracil reductase: ribD (K3U96_14410).
- 5-Amino-6-(5'-phosphoribosylamino)uracil <=> 5-Amino-6-(5'-phospho-D-ribitylamino)uracil. 5-Amino-6-(5'-phospho-D-ribitylamino)uracil + NADP+ <=> 5-Amino-6-(5'-phosphoribosylamino)uracil + NADPH + H+ (R03458, EC 1.1.1.193). Catalysed by diaminohydroxyphosphoribosylaminopyrimidine deaminase / 5-amino-6-(5-phosphoribosylamino)uracil reductase: ribD.
- D-Ribulose 5-phosphate <=> L-3,4-Dihydroxybutan-2-one 4-phosphate. D-Ribulose 5-phosphate <=> L-3,4-Dihydroxybutan-2-one 4-phosphate + Formate (R07281, EC 4.1.99.12). Catalysed by 3,4-dihydroxy 2-butanone 4-phosphate synthase / GTP cyclohydrolase II: K3U96_06980, K3U96_20805.
- 5-Amino-6-(1-D-ribitylamino)uracil + L-3,4-Dihydroxybutan-2-one 4-phosphate <=> 6,7-Dimethyl-8-(D-ribityl)lumazine. 5-Amino-6-(1-D-ribitylamino)uracil + L-3,4-Dihydroxybutan-2-one 4-phosphate <=> 6,7-Dimethyl-8-(D-ribityl)lumazine + 2 H2O + Orthophosphate (R04457, EC 2.5.1.78). Catalysed by 6,7-dimethyl-8-ribityllumazine synthase: ribH (K3U96_14365).
- Riboflavin <=> FMN. ATP + Riboflavin <=> ADP + FMN (R00549, EC 2.7.1.26). Catalysed by riboflavin kinase / FMN adenylyltransferase: K3U96_16095.
- FMN <=> FAD. ATP + FMN <=> Diphosphate + FAD (R00161, EC 2.7.7.2). Catalysed by riboflavin kinase / FMN adenylyltransferase: K3U96_16095.
- 4-Hydroxy-3-polyprenylbenzoate <=> 2-Polyprenylphenol. 2-Polyprenylphenol + CO2 <=> 4-Hydroxy-3-polyprenylbenzoate (R04985, EC 4.1.1.98). Catalysed by flavin prenyltransferase: K3U96_07245.
- D-Fructose 6-phosphate <=> D-Mannose 6-phosphate. D-Mannose 6-phosphate <=> D-Fructose 6-phosphate (R00772, EC 5.3.1.8). Catalysed by mannose-6-phosphate isomerase: manA (K3U96_19355).
- 1-Deoxy-11-oxopentalenate <=> Pentalenolactone D. 1-Deoxy-11-oxopentalenate + NADPH + H+ + Oxygen <=> Pentalenolactone D + NADP+ + H2O (R10154, EC 1.14.13.170). Catalysed by pentalenolactone D synthase: K3U96_25175.
- Indoleglycerol phosphate <=> Indole. Indoleglycerol phosphate <=> Indole + D-Glyceraldehyde 3-phosphate (R02340, EC 4.2.1.20). Catalysed by tryptophan synthase alpha chain: trpA; tryptophan synthase beta chain: trpB.
- L-Methionine <=> S-Adenosyl-L-methionine. Orthophosphate + Diphosphate + S-Adenosyl-L-methionine <=> ATP + L-Methionine + H2O (R00177, EC 2.5.1.6). Catalysed by S-adenosylmethionine synthetase: metK (K3U96_14460).
- Mycinamicin VIII <=> Mycinamicin VII. Mycinamicin VIII + NADPH + Oxygen + H+ <=> Mycinamicin VII + NADP+ + H2O (R10875, EC 1.14.13.-). Catalysed by ferredoxin: K3U96_00550.
- (2S,4S)-4-Hydroxy-2,3,4,5-tetrahydrodipicolinate <=> 2,3,4,5-Tetrahydrodipicolinate. 2,3,4,5-Tetrahydrodipicolinate + NAD+ + H2O <=> (2S,4S)-4-Hydroxy-2,3,4,5-tetrahydrodipicolinate + NADH + H+ (R04198, EC 1.17.1.8). Catalysed by 4-hydroxy-tetrahydrodipicolinate reductase: K3U96_18055.
- (2S,4S)-4-Hydroxy-2,3,4,5-tetrahydrodipicolinate <=> 2,3,4,5-Tetrahydrodipicolinate. 2,3,4,5-Tetrahydrodipicolinate + NADP+ + H2O <=> (2S,4S)-4-Hydroxy-2,3,4,5-tetrahydrodipicolinate + NADPH + H+ (R04199, EC 1.17.1.8). Catalysed by 4-hydroxy-tetrahydrodipicolinate reductase: K3U96_18055.
- LL-2,6-Diaminoheptanedioate <=> meso-2,6-Diaminoheptanedioate (R02735, EC 5.1.1.7). Catalysed by diaminopimelate epimerase: dapF (K3U96_15665).
- meso-2,6-Diaminoheptanedioate <=> L-Lysine. meso-2,6-Diaminoheptanedioate <=> L-Lysine + CO2 (R00451, EC 4.1.1.20). Catalysed by diaminopimelate decarboxylase: lysA (K3U96_07445).
- 2-Dehydro-3-deoxy-D-arabino-heptonate 7-phosphate <=> 3-Dehydroquinate. 2-Dehydro-3-deoxy-D-arabino-heptonate 7-phosphate <=> 3-Dehydroquinate + Orthophosphate (R03083, EC 4.2.3.4). Catalysed by 3-dehydroquinate synthase: aroB (K3U96_14755).
- 3-Dehydroquinate <=> 3-Dehydroshikimate. 3-Dehydroquinate <=> 3-Dehydroshikimate + H2O (R03084, EC 4.2.1.10). Catalysed by 3-dehydroquinate dehydratase II: aroQ (K3U96_14750).
- Shikimate 3-phosphate <=> 5-O-(1-Carboxyvinyl)-3-phosphoshikimate. Phosphoenolpyruvate + Shikimate 3-phosphate <=> Orthophosphate + 5-O-(1-Carboxyvinyl)-3-phosphoshikimate (R03460, EC 2.5.1.19). Catalysed by 3-phosphoshikimate 1-carboxyvinyltransferase: aroA (K3U96_19200).
- 5-O-(1-Carboxyvinyl)-3-phosphoshikimate <=> Chorismate. 5-O-(1-Carboxyvinyl)-3-phosphoshikimate <=> Chorismate + Orthophosphate (R01714, EC 4.2.3.5). Catalysed by chorismate synthase: aroC (K3U96_14765).
- Isocitrate <=> Glyoxylate. Isocitrate <=> Succinate + Glyoxylate (R00479, EC 4.1.3.1). Catalysed by isocitrate/methylisocitrate lyase: aceA (K3U96_12145), aceA (K3U96_23260).
- L-Serine <=> O-Acetyl-L-serine. L-Serine + Acetyl-CoA <=> O-Acetyl-L-serine + CoA (R00586, EC 2.3.1.30). Catalysed by serine O-acetyltransferase: cysE (K3U96_09785).
- L-Homoserine <=> O-Phospho-L-homoserine. ATP + L-Homoserine <=> ADP + O-Phospho-L-homoserine (R01771, EC 2.7.1.39). Catalysed by homoserine kinase: thrB (K3U96_07460).
- O-Phospho-L-homoserine <=> L-Threonine. O-Phospho-L-homoserine + H2O <=> L-Threonine + Orthophosphate (R01466, EC 4.2.3.1). Catalysed by threonine synthase: thrC (K3U96_07455).
- Prephenate <=> Phenylpyruvate. Prephenate <=> Phenylpyruvate + H2O + CO2 (R01373, EC 4.2.1.51). Catalysed by prephenate dehydratase: pheA (K3U96_01505).
- Phenylpyruvate <=> L-Phenylalanine. L-Phenylalanine + 2-Oxoglutarate <=> Phenylpyruvate + L-Glutamate (R00694, EC 2.6.1.9). Catalysed by histidinol-phosphate aminotransferase: hisC, cobC, K3U96_13800, K3U96_20905.
- L-Arogenate <=> L-Phenylalanine. L-Arogenate <=> L-Phenylalanine + H2O + CO2 (R00691, EC 4.2.1.51). Catalysed by prephenate dehydratase: pheA.
- Ultra-long-chain mono-unsaturated (3R)-3-hydroxyacyl-[acyl-carrier protein] <=> Ultra-long-chain mono-unsaturated trans-2-enoyl-[acyl-carrier protein]. Ultra-long-chain mono-unsaturated (3R)-3-hydroxyacyl-[acyl-carrier protein] <=> Ultra-long-chain mono-unsaturated trans-2-enoyl-[acyl-carrier protein] + H2O (R13268, EC 4.2.1.-). Catalysed by meromycolic acid (3R)-3-hydroxyacyl-[acyl-carrier protein] dehydratase HadA: hadA (K3U96_21975); meromycolic acid (3R)-3-hydroxyacyl-[acyl-carrier protein] dehydratase HadB: hadB (K3U96_21970).
- Ultra-long-chain mono-unsaturated trans-2-enoyl-[acyl-carrier protein] <=> Ultra-long-chain mono-unsaturated acyl-[acyl-carrier protein]. Ultra-long-chain mono-unsaturated acyl-[acyl-carrier protein] + NAD+ <=> Ultra-long-chain mono-unsaturated trans-2-enoyl-[acyl-carrier protein] + NADH + H+ (R13269, EC 1.3.1.118). Catalysed by meromycolic acid enoyl-[acyl-carrier protein] reductase: fabI (K3U96_14075).
- Ultra-long-chain di-unsaturated (3R)-3-hydroxyacyl-[acyl-carrier protein] <=> Ultra-long-chain di-unsaturated trans-2-enoyl-[acyl-carrier protein]. Ultra-long-chain di-unsaturated (3R)-3-hydroxyacyl-[acyl-carrier protein] <=> Ultra-long-chain di-unsaturated trans-2-enoyl-[acyl-carrier protein] + H2O (R13272, EC 4.2.1.-). Catalysed by meromycolic acid (3R)-3-hydroxyacyl-[acyl-carrier protein] dehydratase HadB: hadB; meromycolic acid (3R)-3-hydroxyacyl-[acyl-carrier protein] dehydratase HadC: hadC (K3U96_21965); meromycolic acid (3R)-3-hydroxyacyl-[acyl-carrier protein] dehydratase HadD: K3U96_23080.

The pathway described above: Biosynthesis of secondary metabolites - Mycolicibacterium holsaticum
KEGG pathway mhol01110
Class: Pathway map
